mevalonate pathway III (archaea) in Fimbriimonas ginsengisoli
Subsystem of 1005039.0 (lanl/friendlyNets), a genome-scale metabolic model of Fimbriimonas ginsengisoli. It holds 3 reactions.
The model file names no subsystems; reactions are grouped by the subsystem or pathway that their identifiers have in BiGG, VMH, KEGG or MetaCyc, so a group may be only a fragment of its pathway.

reaction | equation | compartment | EC | gene rule | PMID
rxn43975_c0 | ATP + Mevalonic acid => (3R)-5-hydroxy-3-methyl-3-(phosphonatooxy)pentanoate + ADP + H+ | cytosol | 2.7.1.185 | - | -
(R)-mevalonate 3-phosphate 5-hosphotransferase | ATP + (3R)-5-hydroxy-3-methyl-3-(phosphonatooxy)pentanoate => (3R)-3-methyl-3,5-bis(phosphonatooxy)pentanoate + ADP + H+ | cytosol | 2.7.1.186 | - | -
rxn41263_c0 | H+ + (3R)-3-methyl-3,5-bis(phosphonatooxy)pentanoate => Isopentenyl phosphate + Phosphate + CO2 | cytosol | 4.1.1.110 | - | -